# Terpenoid backbone biosynthesis - Amycolatopsis sp. EV170708-02-1
KEGG pathway amye00900
Organism: Amycolatopsis sp. EV170708-02-1 (Prokaryotes > Bacteria > Actinomycetota > Amycolatopsis)
Genes are placed on KEGG's reference pathway by orthology. The organism may not use every step.
Class: Metabolism > Metabolism of terpenoids and polyketides

Terpenoids, also known as isoprenoids, are a large class of natural products consisting of isoprene (C5) units. There are two biosynthetic pathways, the mevalonate pathway and the non-mevalonate pathway or the MEP/DOXP pathway, for the terpenoid building blocks: isopentenyl diphosphate (IPP) and dimethylallyl diphosphate (DMAPP). The action of prenyltransferases then generates higher-order building blocks: geranyl diphosphate (GPP), farsenyl diphosphate (FPP), and geranylgeranyl diphosphate (GGPP), which are the precursors of monoterpenoids (C10), sesquiterpenoids (C15), and diterpenoids (C20), respectively. Condensation of these building blocks gives rise to the precursors of sterols (C30) and carotenoids (C40). The MEP/DOXP pathway is absent in higher animals and fungi, but in green plants the MEP/DOXP and mevalonate pathways co-exist in separate cellular compartments. The MEP/DOXP pathway, operating in the plastids, is responsible for the formation of essential oil monoterpenes and linalyl acetate, some sesquiterpenes, diterpenes, and carotenoids and phytol. The mevalonate pathway, operating in the cytosol, gives rise to triterpenes, sterols, and most sesquiterpenes.

## C5 isoprenoid biosynthesis, non-mevalonate pathway (module M00096, complete in this genome)
(1) D-Glyceraldehyde 3-phosphate + Pyruvate <=> 1-Deoxy-D-xylulose 5-phosphate. Pyruvate + D-Glyceraldehyde 3-phosphate <=> 1-Deoxy-D-xylulose 5-phosphate + CO2 (R05636, EC 2.2.1.7). Catalysed by 1-deoxy-D-xylulose-5-phosphate synthase: dxs (MJQ72_03765).
(2) 1-Deoxy-D-xylulose 5-phosphate => 2-C-Methyl-D-erythritol 4-phosphate. 2-C-Methyl-D-erythritol 4-phosphate + NADP+ <=> 1-Deoxy-D-xylulose 5-phosphate + NADPH + H+ (R05688, EC 1.1.1.267). Catalysed by 1-deoxy-D-xylulose-5-phosphate reductoisomerase: dxr (MJQ72_28615).
(3) 2-C-Methyl-D-erythritol 4-phosphate => 4-(Cytidine 5'-diphospho)-2-C-methyl-D-erythritol. 2-C-Methyl-D-erythritol 4-phosphate + CTP <=> 4-(Cytidine 5'-diphospho)-2-C-methyl-D-erythritol + Diphosphate (R05633, EC 2.7.7.60). Catalysed by 2-C-methyl-D-erythritol 4-phosphate cytidylyltransferase: MJQ72_12310, MJQ72_28010.
(4) 4-(Cytidine 5'-diphospho)-2-C-methyl-D-erythritol => 2-Phospho-4-(cytidine 5'-diphospho)-2-C-methyl-D-erythritol. 4-(Cytidine 5'-diphospho)-2-C-methyl-D-erythritol + ATP <=> 2-Phospho-4-(cytidine 5'-diphospho)-2-C-methyl-D-erythritol + ADP (R05634, EC 2.7.1.148). Catalysed by 4-diphosphocytidyl-2-C-methyl-D-erythritol kinase: MJQ72_14520.
(5) 2-Phospho-4-(cytidine 5'-diphospho)-2-C-methyl-D-erythritol => 2-C-Methyl-D-erythritol 2,4-cyclodiphosphate. 2-Phospho-4-(cytidine 5'-diphospho)-2-C-methyl-D-erythritol <=> 2-C-Methyl-D-erythritol 2,4-cyclodiphosphate + CMP (R05637, EC 4.6.1.12). Catalysed by 2-C-methyl-D-erythritol 2,4-cyclodiphosphate synthase: ispF (MJQ72_12305).
(6) 2-C-Methyl-D-erythritol 2,4-cyclodiphosphate => 1-Hydroxy-2-methyl-2-butenyl 4-diphosphate. 2-C-Methyl-D-erythritol 2,4-cyclodiphosphate + 2 Reduced ferredoxin <=> 1-Hydroxy-2-methyl-2-butenyl 4-diphosphate + H2O + 2 Oxidized ferredoxin (R08689, EC 1.17.7.1). Catalysed by (E)-4-hydroxy-3-methylbut-2-enyl-diphosphate synthase: ispG (MJQ72_28605). Alternatively: 1-Hydroxy-2-methyl-2-butenyl 4-diphosphate + H2O + Oxidized flavodoxin <=> 2-C-Methyl-D-erythritol 2,4-cyclodiphosphate + Reduced flavodoxin (R10859, EC 1.17.7.3). Catalysed by (E)-4-hydroxy-3-methylbut-2-enyl-diphosphate synthase: ispG.
(7) 1-Hydroxy-2-methyl-2-butenyl 4-diphosphate => Isopentenyl diphosphate. 1-Hydroxy-2-methyl-2-butenyl 4-diphosphate + 2 Reduced ferredoxin + 2 H+ <=> Isopentenyl diphosphate + 2 Oxidized ferredoxin + H2O (R05884, EC 1.17.7.4). Catalysed by 4-hydroxy-3-methylbut-2-en-1-yl diphosphate reductase: MJQ72_15255.
(8) Isopentenyl diphosphate <=> Dimethylallyl diphosphate (R01123, EC 5.3.3.2). Catalysed by isopentenyl-diphosphate Delta-isomerase: idi (MJQ72_43760).

## C10-C20 isoprenoid biosynthesis, bacteria (module M00364, complete in this genome)
(1) Dimethylallyl diphosphate + Isopentenyl diphosphate => Geranyl diphosphate. Dimethylallyl diphosphate + Isopentenyl diphosphate <=> Diphosphate + Geranyl diphosphate (R01658, EC 2.5.1.1). Catalysed by geranylgeranyl diphosphate synthase, type I: MJQ72_05335, MJQ72_32970.
(2) Geranyl diphosphate + Isopentenyl diphosphate => trans,trans-Farnesyl diphosphate. Geranyl diphosphate + Isopentenyl diphosphate <=> Diphosphate + trans,trans-Farnesyl diphosphate (R02003, EC 2.5.1.10). Catalysed by geranylgeranyl diphosphate synthase, type I: MJQ72_05335, MJQ72_32970.
(3) trans,trans-Farnesyl diphosphate + Isopentenyl diphosphate => Geranylgeranyl diphosphate. trans,trans-Farnesyl diphosphate + Isopentenyl diphosphate <=> Diphosphate + Geranylgeranyl diphosphate (R02061, EC 2.5.1.29). Catalysed by geranylgeranyl diphosphate synthase, type I: MJQ72_05335, MJQ72_32970.

## Further reactions
  Acetyl-CoA <=> Acetoacetyl-CoA. 2 Acetyl-CoA <=> CoA + Acetoacetyl-CoA (R00238, EC 2.3.1.9). Catalysed by acetyl-CoA C-acetyltransferase: MJQ72_04130, MJQ72_14970, MJQ72_16000, MJQ72_17745, MJQ72_42620.
  Geranyl diphosphate + Isopentenyl diphosphate => 2-cis,6-trans-Farnesyl diphosphate. Geranyl diphosphate + Isopentenyl diphosphate <=> 2-cis,6-trans-Farnesyl diphosphate + Diphosphate (R08528, EC 2.5.1.68). Catalysed by short-chain Z-isoprenyl diphosphate synthase: MJQ72_15125, uppS (MJQ72_43780).
  1-Hydroxy-2-methyl-2-butenyl 4-diphosphate => Dimethylallyl diphosphate. Dimethylallyl diphosphate + 2 Oxidized ferredoxin + H2O <=> 1-Hydroxy-2-methyl-2-butenyl 4-diphosphate + 2 Reduced ferredoxin + 2 H+ (R08210, EC 1.17.7.4). Catalysed by 4-hydroxy-3-methylbut-2-en-1-yl diphosphate reductase: MJQ72_15255.
  trans,trans-Farnesyl diphosphate => di-trans,poly-cis-Undecaprenyl diphosphate. trans,trans-Farnesyl diphosphate + 8 Isopentenyl diphosphate <=> di-trans,poly-cis-Undecaprenyl diphosphate + 8 Diphosphate (R06447, EC 2.5.1.31). Catalysed by undecaprenyl diphosphate synthase: MJQ72_30605.

## Modules complete in this genome
  C10-C20 isoprenoid biosynthesis, bacteria (M00364)
  C10-C20 isoprenoid biosynthesis, archaea (M00365)
  C5 isoprenoid biosynthesis, non-mevalonate pathway (M00096)
